Lactobacillus sp. ASF360 (Tjmoutinho/Lactobacillus): Atrazine degradation
Organism: Lactobacillus sp. ASF360
4 reactions and 3 genes.
The model file names no subsystems; reactions are grouped by the subsystem or pathway that their identifiers have in BiGG, VMH, KEGG or MetaCyc, so a group may be only a fragment of its pathway.

1. rxn04779 (rxn04779_c), EC 3.5.4.-
   H2O + H+ + Cyromazine ⇌ NH3 + N-Cyclopropylammeline  (cytosol)
   Genes: 97137_._3_._peg_._1410

2. rxn04780 (rxn04780_c), EC 3.5.4.-
   H2O + H+ + N-Cyclopropylammeline ⇌ NH3 + N-Cyclopropylammelide  (cytosol)
   Genes: 97137_._3_._peg_._1410

3. rxn04781 (rxn04781_c), EC 3.5.4.-
   H2O + H+ + N-Cyclopropylammelide ⇌ Cyanuric acid + Cyclopropylamine  (cytosol)
   Genes: 97137_._3_._peg_._1410

4. biuret amidohydrolase (rxn03849_c), EC 3.5.1.84
   H2O + Biuret ⇌ NH3 + Allophanate  (cytosol)
   Genes: 97137_._3_._peg_._191 or 97137_._3_._peg_._808

Genes: 97137_._3_._peg_._1410, 97137_._3_._peg_._191, 97137_._3_._peg_._808